One subsystem of filtered-Reactions.tbl (DriesClose/Validation-PaRMMoSaHN), a genome-scale metabolic model of an organism or community that the file does not name: 7 reactions and 5 genes.

- 2 Acetyl-CoA <=> CoA + Acetoacetyl-CoA in the cytosol. Acetyl-CoA:acetyl-CoA C-acetyltransferase (EC 2.3.1.16, 2.3.1.9), encoded by KDHFCO_04870 or KDHFCO_10185.
- H2O + Acetyl-CoA + Acetoacetyl-CoA => H+ + CoA + HMG-CoA in the cytosol. acetyl-CoA:acetoacetyl-CoA C-acetyltransferase (thioester-hydrolysing, carboxymethyl-forming) (EC 2.3.3.10, 4.1.3.5), encoded by KDHFCO_04865.
- 2 H+ + 2 NADPH + HMG-CoA => 2 NADP + CoA + Mevalonic acid in the cytosol. (R)-Mevalonate:NADP+ oxidoreductase (CoA acylating) (EC 1.1.1.34), encoded by KDHFCO_04875.
- Acetyl-CoA + Butyryl-CoA <=> CoA + 3-Oxohexanoyl-CoA in the cytosol. butanoyl-CoA:acetyl-CoA C-butanoyltransferase (EC 2.3.1.9, 2.3.1.16), encoded by KDHFCO_04870 or KDHFCO_10185.
- Isopentenyl phosphate <=> DMAP in the cytosol. Isopentenyl phosphate isomerase (EC 5.3.3.2), encoded by KDHFCO_02235.
- H+ + ATP + Isopentenyl phosphate <=> ADP + Isopentenyldiphosphate in the cytosol. isopentenyl phosphate kinase (EC 2.7.4.26), no gene assigned.
- Isopentenyldiphosphate <=> DMAPP in the cytosol. Isopentenyl-diphosphate delta3-delta2-isomerase (EC 5.3.3.2), encoded by KDHFCO_02235.

Subsystem: mevalonate pathway III (archaea)